Starch and sucrose metabolism in an organism or community that the file does not name
Subsystem of bin3.mdl (vicru93/Community-scale-metabolic-modelling-in-AD), a genome-scale metabolic model of an organism or community that the file does not name. It holds 9 reactions and 27 genes.
The model file names no subsystems; reactions are grouped by the subsystem or pathway that their identifiers have in BiGG, VMH, KEGG or MetaCyc, so a group may be only a fragment of its pathway.

1. maltose glucohydrolase, EC 3.2.1.20
   H2O + Maltose => 2 D-Glucose  (cytosol)
   Genes: bin3_IDBA_re-assembly_contigs.fa_assembly.RAST.CDS.1211 and bin3_IDBA_re-assembly_contigs.fa_assembly.RAST.CDS.1211_mRNA
   KEGG R00028, R06084; MetaNetX MNXR140588, MNXR101350

2. Amylomaltase (maltotetraose), EC 2.4.1.8, 4.2.1.131, 3.2.1.20, 2.4.1.25
   Maltose + Maltotetraose <=> D-Glucose + Maltopentaose  (cytosol)
   Genes: bin3_IDBA_re-assembly_contigs.fa_assembly.RAST.CDS.1750 and bin3_IDBA_re-assembly_contigs.fa_assembly.RAST.CDS.1342 and bin3_IDBA_re-assembly_contigs.fa_assembly.RAST.CDS.1342_mRNA and bin3_IDBA_re-assembly_contigs.fa_assembly.RAST.CDS.1750_mRNA
   Rhea 21119, 27971; KEGG R01555, R07516; MetaNetX MNXR142145, MNXR140933

3. Amylomaltase (maltopentaose), EC 2.4.1.8, 4.2.1.131, 3.2.1.20, 2.4.1.25
   Maltose + Maltopentaose <=> D-Glucose + Maltohexaose  (cytosol)
   Genes: bin3_IDBA_re-assembly_contigs.fa_assembly.RAST.CDS.1750 and bin3_IDBA_re-assembly_contigs.fa_assembly.RAST.CDS.1342 and bin3_IDBA_re-assembly_contigs.fa_assembly.RAST.CDS.1342_mRNA and bin3_IDBA_re-assembly_contigs.fa_assembly.RAST.CDS.1750_mRNA
   Rhea 21119, 27971; KEGG R01555, R07516; MetaNetX MNXR142145, MNXR140933

4. Amylomaltase (maltotriose), EC 2.4.1.8, 4.2.1.131, 3.2.1.20, 2.4.1.25
   Maltose + Amylotriose <=> D-Glucose + Maltotetraose  (cytosol)
   Genes: bin3_IDBA_re-assembly_contigs.fa_assembly.RAST.CDS.1750 and bin3_IDBA_re-assembly_contigs.fa_assembly.RAST.CDS.1342 and bin3_IDBA_re-assembly_contigs.fa_assembly.RAST.CDS.1342_mRNA and bin3_IDBA_re-assembly_contigs.fa_assembly.RAST.CDS.1750_mRNA
   Rhea 21119, 27971; KEGG R01555, R07516; MetaNetX MNXR142145, MNXR140933

5. cellobiose:phosphate alpha-D-glucosyltransferase, EC 2.4.1.20
   Phosphate + CELB <=> D-Glucose + Glucose-1-phosphate  (cytosol)
   Genes: bin3_IDBA_re-assembly_contigs.fa_assembly.RAST.CDS.1135_mRNA and bin3_IDBA_re-assembly_contigs.fa_assembly.RAST.CDS.1135
   Rhea 19496; KEGG R00952, R06056; MetaNetX MNXR96591, MNXR140030

6. Trehalose-6-phosphate phosphohydrolase, EC 3.1.3.12
   H2O + Trehalose 6-phosphate => Phosphate + TRHL  (cytosol)
   Genes: bin3_IDBA_re-assembly_contigs.fa_assembly.RAST.CDS.205
   Rhea 23423; KEGG R02778, R06228; MetaNetX MNXR104926

7. UDPglucose:D-fructose-6-phosphate 2-alpha-D-glucosyltransferase, EC 2.4.1.14
   UDP-glucose + D-fructose-6-phosphate <=> UDP + 6-Phosphosucrose  (cytosol)
   Genes: bin3_IDBA_re-assembly_contigs.fa_assembly.RAST.CDS.1470 and bin3_IDBA_re-assembly_contigs.fa_assembly.RAST.CDS.1470_mRNA
   Rhea 22175; KEGG R00766, R06073; MetaNetX MNXR138988

8. beta-D-Glucose 1-phosphate 1,6-phosphomutase, EC 5.4.2.6
   beta-D-Glucose 1-phosphate <=> beta-D-Glucose 6-phosphate  (cytosol)
   Genes: bin3_IDBA_re-assembly_contigs.fa_assembly.RAST.CDS.444_mRNA and bin3_IDBA_re-assembly_contigs.fa_assembly.RAST.CDS.444
   Rhea 20116; KEGG R02728; MetaNetX MNXR102549

9. cellobiose glucohydrolase, EC 3.2.1.21, 3.2.1.74
   H2O + CELB => 2 D-Glucose  (cytosol)
   Genes: bin3_IDBA_re-assembly_contigs.fa_assembly.RAST.CDS.1263_mRNA and bin3_IDBA_re-assembly_contigs.fa_assembly.RAST.CDS.1691_mRNA and bin3_IDBA_re-assembly_contigs.fa_assembly.RAST.CDS.1699_mRNA and bin3_IDBA_re-assembly_contigs.fa_assembly.RAST.CDS.278 and bin3_IDBA_re-assembly_contigs.fa_assembly.RAST.CDS.439 and bin3_IDBA_re-assembly_contigs.fa_assembly.RAST.CDS.1380_mRNA and bin3_IDBA_re-assembly_contigs.fa_assembly.RAST.CDS.1691 and bin3_IDBA_re-assembly_contigs.fa_assembly.RAST.CDS.439_mRNA and bin3_IDBA_re-assembly_contigs.fa_assembly.RAST.CDS.278_mRNA and bin3_IDBA_re-assembly_contigs.fa_assembly.RAST.CDS.1380 and bin3_IDBA_re-assembly_contigs.fa_assembly.RAST.CDS.1699 and bin3_IDBA_re-assembly_contigs.fa_assembly.RAST.CDS.1370 and bin3_IDBA_re-assembly_contigs.fa_assembly.RAST.CDS.1263 and bin3_IDBA_re-assembly_contigs.fa_assembly.RAST.CDS.1370_mRNA
   KEGG R06104, R00306; MetaNetX MNXR141833, MNXR96241